One subsystem of Path2Models BMID000000140245, a genome-scale metabolic model of Mycobacterium rhodesiae (strain NBB3): 24 reactions and 26 genes.
The model assigns no subsystems; reactions are grouped by the KEGG pathway of their KEGG reaction, so a group may be only a fragment of its pathway. Arrows are two-way because the pipeline did not curate directions.

reaction | equation | compartment | EC | gene rule | PMID
R03898 | H2O + citraconate(2-) <=> D-erythro-3-methylmalate(2-) | intracellular | 4.2.1.35 | MycrhN_5895 or MycrhN_5896 | -
(2R,3S)-3-methylmalate:NAD+ oxidoreductase | NADH(2-) + CO(2) + 2-oxobutanoate <=> D-erythro-3-methylmalate(2-) + NAD(+) | intracellular | 1.1.1.85, 1.1.1.n5 | MycrhN_5918 | -
3-Isopropylmalate:NAD+ oxidoreductase | H(+) + NADH(2-) + (2S)-2-isopropyl-3-oxosuccinate(2-) <=> NAD(+) + (2R,3S)-3-isopropylmalate(2-) | intracellular | 1.1.1.85 | MycrhN_5918 or MetaCyc_GI37_5911_MONOMER | -
3-Isopropylmalate hydro-lyase | (2R,3S)-3-isopropylmalate(2-) <=> 2-isopropylmaleate(2-) + H2O | intracellular | 4.2.1.33 | MycrhN_5895 or MycrhN_5896 or MetaCyc_GI37_5888_MONOMER or MetaCyc_GI37_5889_MONOMER | -
2-Isopropylmalate hydro-lyase | (2S)-2-isopropylmalate(2-) <=> 2-isopropylmaleate(2-) + H2O | intracellular | 4.2.1.33 | MycrhN_5895 or MycrhN_5896 or MetaCyc_GI37_5888_MONOMER or MetaCyc_GI37_5889_MONOMER | -
L-leucine:NAD+ oxidoreductase (deaminating) | H(+) + NADH(2-) + NH4(+) + 4-methyl-2-oxopentanoate <=> L-leucine zwitterion + H2O + NAD(+) | intracellular | 1.4.1.9 | MycrhN_4498 | -
L-Leucine:2-oxoglutarate aminotransferase | 4-methyl-2-oxopentanoate + L-glutamate <=> L-leucine zwitterion + 2-oxoglutarate | intracellular | 2.6.1.42, 2.6.1.6, 2.6.1.67 | MycrhN_4498 or MetaCyc_GI37_2528_MONOMER | -
L-Valine:2-oxoglutarate aminotransferase | 3-methyl-2-oxobutanoate + L-glutamate <=> L-valine zwitterion + 2-oxoglutarate | intracellular | 2.6.1.42, 2.6.1.6 | MycrhN_4498 or MycrhN_1356 or MetaCyc_GI37_2528_MONOMER | -
L-Isoleucine:2-oxoglutarate aminotransferase | 2-oxoglutarate + L-isoleucine zwitterion <=> (S)-3-methyl-2-oxovalerate + L-glutamate | intracellular | 2.6.1.42, 2.6.1.67 | MycrhN_4498 or MetaCyc_GI37_2528_MONOMER | -
(R)-2,3-Dihydroxy-3-methylpentanoate hydro-lyase | H2O + (S)-3-methyl-2-oxovalerate <=> (2R,3R)-2,3-dihydroxy-3-methylpentanoate | intracellular | 4.2.1.9 | MycrhN_1554 or MetaCyc_GI37_1552_MONOMER | -
(R)-2,3-Dihydroxy-3-methylpentanoate:NADP+ oxidoreductase (isomerizing) | H(+) + (R)-3-hydroxy-3-methyl-2-oxopentanoate + NADPH <=> (2R,3R)-2,3-dihydroxy-3-methylpentanoate + NADP(+) | intracellular | 1.1.1.86 | MycrhN_5927 | -
(R)-2,3-Dihydroxy-3-methylbutanoate:NADP+ oxidoreductase (isomerizing) | H(+) + 3-hydroxy-3-methyl-2-oxobutanoate + NADPH <=> NADP(+) + 2,3-dihydroxy-3-methylbutanoate | intracellular | 1.1.1.86 | MycrhN_5927 | -
2,3-Dihydroxy-3-methylbutanoate hydro-lyase | 2,3-dihydroxy-3-methylbutanoate <=> H2O + 3-methyl-2-oxobutanoate | intracellular | 4.2.1.9 | MycrhN_1554 or MetaCyc_GI37_1552_MONOMER | -
acetyl-CoA:3-methyl-2-oxobutanoate C-acetyltransferase (thioester-hydrolysing, carboxymethyl-forming) | H2O + acetyl-CoA(4-) + 3-methyl-2-oxobutanoate <=> H(+) + CoA + (2S)-2-isopropylmalate(2-) | intracellular | 2.3.3.13, 4.1.3.12 | MycrhN_2077 or MetaCyc_GI37_235_MONOMER or MetaCyc_GI37_2074_MONOMER | -
L-Valine:pyruvate aminotransferase | 3-methyl-2-oxobutanoate + L-alanine zwitterion <=> L-valine zwitterion + pyruvate | intracellular | 2.6.1.66 | MycrhN_1356 or MycrhN_4498 | -
pyruvate:2-oxobutanoate acetaldehydetransferase (decarboxylating) | H(+) + 2-oxobutanoate + pyruvate <=> (S)-2-hydroxy-2-ethyl-3-oxobutanoate + CO(2) | intracellular | 2.2.1.6, 4.1.3.18 | MycrhN_0652 or MycrhN_4808 or MycrhN_5928 or MycrhN_5929 or MetaCyc_GI37_4153_MONOMER or MetaCyc_GI37_5921_MONOMER or MetaCyc_GI37_5922_MONOMER | -
(S)-2-Aceto-2-hydroxybutanoate:NADP+ oxidoreductase (isomerizing) | (S)-2-hydroxy-2-ethyl-3-oxobutanoate <=> (R)-3-hydroxy-3-methyl-2-oxopentanoate | intracellular | 1.1.1.86, 5.4.99.3 | MycrhN_5927 | -
pyruvate:pyruvate acetaldehydetransferase (decarboxylating) | H(+) + 2 pyruvate <=> CO(2) + 2-acetyllactate | intracellular | 2.2.1.6, 4.1.3.18 | MycrhN_0652 or MycrhN_4808 or MycrhN_5928 or MycrhN_5929 or MetaCyc_GI37_4153_MONOMER or MetaCyc_GI37_5921_MONOMER or MetaCyc_GI37_5922_MONOMER | -
2-Acetolactate methylmutase | 3-hydroxy-3-methyl-2-oxobutanoate <=> 2-acetyllactate | intracellular | 1.1.1.86, 5.4.99.3 | MycrhN_5927 | -
R01652 | H(+) + (2S)-2-isopropyl-3-oxosuccinate(2-) <=> CO(2) + 4-methyl-2-oxopentanoate | intracellular | 1.1.1.85 | MycrhN_5918 | -
L-Valine:NAD+ oxidoreductase(deaminating) | H(+) + NADH(2-) + NH4(+) + 3-methyl-2-oxobutanoate <=> L-valine zwitterion + H2O + NAD(+) | intracellular | 1.4.1.23, 1.4.1.9 | MycrhN_1356 or MycrhN_4498 | -
L-Isoleucine:NAD+ oxidoreductase(deaminating) | H2O + L-isoleucine zwitterion + NAD(+) <=> H(+) + NADH(2-) + NH4(+) + (S)-3-methyl-2-oxovalerate | intracellular | 1.4.1.9 | MycrhN_4498 | -
L-threonine ammonia-lyase (2-oxobutanoate-forming) | NH4(+) + 2-oxobutanoate <=> L-threonine zwitterion | intracellular | 4.3.1.19 | MycrhN_4936 or MycrhN_5246 or MetaCyc_GI37_4929_MONOMER or MetaCyc_GI37_5239_MONOMER | -
(R)-2-Methylmalate hydro-lyase | H2O + citraconate(2-) <=> D-citramalate(2-) | intracellular | 4.2.1.35 | MycrhN_5895 or MycrhN_5896 | -

Subsystem: Valine, leucine and isoleucine biosynthesis